One subsystem of Andres (Talon-Jost/SynCom), a genome-scale metabolic model of an organism or community that the file does not name: 3 reactions and 3 genes.

1. malonyl-CoA carboxy-lyase (acetyl-CoA-forming), EC 4.1.1.9
   H+ + Malonyl-CoA => CO2 + Acetyl-CoA  (cytosol)
   Genes: gnl_DSMZ_unitig_0_quiver_consensus_6586853_6585204
   KEGG R00233; MetaNetX MNXR101412

2. Methylmalonyl-CoA carboxy-lyase, EC 4.1.1.9
   Methylmalonyl-CoA => CO2 + Propionyl-CoA  (cytosol)
   Genes: gnl_DSMZ_unitig_0_quiver_consensus_6586853_6585204
   KEGG R05373; MetaNetX MNXR109524

3. methylmalonyl-CoA carboxy-lyase, EC 4.1.1.9
   H+ + L-methylmalonyl-CoA => CO2 + Propionyl-CoA  (cytosol)
   Genes: gnl_DSMZ_unitig_0_quiver_consensus_4566761_4568365 or gnl_DSMZ_unitig_0_quiver_consensus_4838562_4840055 or gnl_DSMZ_unitig_0_quiver_consensus_6586853_6585204

Genes: gnl_DSMZ_unitig_0_quiver_consensus_6586853_6585204, gnl_DSMZ_unitig_0_quiver_consensus_4566761_4568365, gnl_DSMZ_unitig_0_quiver_consensus_4838562_4840055

Subsystem: curacin A biosynthesis